# ABC transporters - Sphingomonas sp. CL5.1
KEGG pathway spcl02010
Organism: Sphingomonas sp. CL5.1 (Prokaryotes > Bacteria > Alphaproteobacteria > Sphingomonas)
Genes are placed on KEGG's reference pathway by orthology. The organism may not use every step.
Class: Environmental Information Processing > Membrane transport

Interactions and regulation (reference wiring, genes placed by orthology)
* Key: -> activation, -| inhibition, => induced expression, =| repressed expression, --- binding, -+- dissociation, ..> indirect effect, -/- lost interaction, ... state change.
* Orthophosphate is linked to the complex of F9288_11405 [pstB]/F9288_18195 [pstB] + pstA + pstC + pstS/F9288_11420 [pstS] (relation type not given)
* Molybdate is linked to the complex of F9288_10685 [modC] + modB + modA (relation type not given)
* Lipoprotein is linked to the complex of F9288_16490 [lolD] + F9288_16495 [lolC_E_F] (relation type not given)
* Lipopolysaccharide is linked to the complex of lptB + lptG + lptF (relation type not given)
* Heme is linked to the complex of ccmA + F9288_01315 [ccmB] + ccsA (relation type not given)
* Phospholipid is linked to the complex of F9288_07310 [mlaF] + F9288_07305 [mlaE] + F9288_08530 [mlaC] + F9288_06215 [mlaD]/F9288_07315 [mlaD] (relation type not given)

Genes
* modA (F9288_10675): (Genbank) molybdate ABC transporter substrate-binding protein [K02020]
* modB (F9288_10680): (Genbank) molybdate ABC transporter permease subunit [K02018]
* F9288_10685: ATP-binding cassette domain-containing protein [K02017; EC 7.3.2.5]
* F9288_08530: hopanoid biosynthesis protein HpnM [K07323]
* F9288_06215: MCE family protein [K02067]
* F9288_07315: MCE family protein [K02067]
* F9288_07305: ABC transporter permease [K02066]
* F9288_07310: ABC transporter ATP-binding protein [K02065]
* F9288_11420: phosphate ABC transporter substrate-binding protein [K02040]
* pstS (F9288_18180): (Genbank) phosphate ABC transporter substrate-binding protein PstS [K02040]
* pstC (F9288_11415): (Genbank) phosphate ABC transporter permease subunit PstC [K02037]
* pstC (F9288_18185): (Genbank) phosphate ABC transporter permease subunit PstC [K02037]
* pstA (F9288_11410): (Genbank) phosphate ABC transporter permease PstA [K02038]
* pstA (F9288_18190): (Genbank) phosphate ABC transporter permease PstA [K02038]
* F9288_11405: phosphate ABC transporter ATP-binding protein [K02036; EC 7.3.2.1]
* F9288_18195: phosphate ABC transporter ATP-binding protein [K02036; EC 7.3.2.1]
* F9288_16495: lipoprotein-releasing ABC transporter permease subunit [K09808]
* F9288_16490: ABC transporter ATP-binding protein [K09810; EC 7.6.2.-]
* ccsA (F9288_19250): (Genbank) cytochrome c biogenesis protein CcsA [K02195]
* F9288_01315: heme ABC transporter permease CcmB [K02194]
* ccmA (F9288_01310): (Genbank) heme ABC exporter ATP-binding protein CcmA [K02193; EC 7.6.2.5]
* lptF (F9288_18975): (Genbank) LPS export ABC transporter permease LptF [K07091]
* lptG (F9288_18980): (Genbank) LPS export ABC transporter permease LptG [K11720]
* lptB (F9288_04885): (Genbank) LPS export ABC transporter ATP-binding protein [K06861; EC 7.5.2.5]
* F9288_05330: permease [K09811]
* ftsE (F9288_05325): (Genbank) cell division ATP-binding protein FtsE [K09812]
* F9288_07035: type I secretion system permease/ATPase [K11004]
* F9288_03890: ABC transporter ATP-binding protein/permease [K24821]
* F9288_09545: ATP-binding cassette domain-containing protein [K16012]
* cydD (F9288_09540): (Genbank) thiol reductant ABC exporter subunit CydD [K16013]
